One subsystem of SRR9205640.asm1 (Gibbons-Lab/2021_microbiome_course_data), a genome-scale metabolic model of an organism or community that the file does not name: 6 reactions and 7 genes.
The model file names no subsystems; reactions are grouped by the subsystem or pathway that their identifiers have in BiGG, VMH, KEGG or MetaCyc, so a group may be only a fragment of its pathway.

1. Deamino-NAD+ nucleotidohydrolase, EC 3.6.1.22, 3.6.1.9
   Deamino-NAD+ + H2O -> AMP + 2 H+ + Nicotinate D-ribonucleotide  (cytosol)
   Genes: k141_5_26 or k141_8_23

2. 5'-nucleotidase, EC 3.1.3.-, 3.1.3.5
   H2O + Nicotinate D-ribonucleotide -> Nicotinate D-ribonucleoside + Phosphate  (cytosol)
   Genes: k141_4_3 or k141_61_114 or k141_66_91

3. Nicotinate-mononucleotide adenylyltransferase, EC 6.3.5.1
   ATP + Deamino-NAD+ + L-Glutamine + H2O -> AMP + L-Glutamate + H+ + NAD+ + Diphosphate  (cytosol)
   Genes: k141_13_258

4. Nicotinamide ribonucleotide phosphohydrolase, EC 3.1.3.-, 3.1.3.5
   H2O + NMN -> Phosphate + N Ribosylnicotinamide  (cytosol)
   Genes: k141_4_3 or k141_61_114 or k141_66_91

5. Purine nucleoside phosphorylase, EC 2.4.2.1
   Phosphate + N Ribosylnicotinamide <-> H+ + Nicotinamide + Alpha-D-Ribose 1-phosphate  (cytosol)
   Genes: k141_32_4

6. Nucleotide phosphatase, EC 2.4.2.1
   H+ + Nicotinate + Alpha-D-Ribose 1-phosphate -> Nicotinate D-ribonucleoside + Phosphate  (cytosol)
   Genes: k141_32_4

Subsystem: NAD Metabolism